One subsystem of Gut microbiome atlas model msp_0711c, a genome-scale metabolic model of Rikenella microfusus (metagenomic species pangenome msp_0711c): 7 reactions.
The model file names no subsystems; reactions are grouped by the subsystem or pathway that their identifiers have in BiGG, VMH, KEGG or MetaCyc, so a group may be only a fragment of its pathway.

1. UDP-N-acetylmuramoyl-L-alanyl-D-glutamyl-L-lysine:alanyl-D-alanine, EC 6.3.2.10
   ATP + Ala-Ala + UDP-N-acetylmuramoyl-L-alanyl-D-glutamyl-L-lysine => ADP + Phosphate + H+ + UDP-N-acetylmuramoyl-L-alanyl-D-glutamyl-L-lysyl-D-alanyl-D-alanine  (cytosol)

2. UDP-N-acetylmuramoyl-L-alanyl-D-glutamyl-L-lysine:alanyl-D-alanine, EC 6.3.2.10
   ATP + Ala-Ala + UDP-N-acetylmuramoyl-L-alanyl-gamma-D-glutamyl-L-lysine => ADP + Phosphate + H+ + UDPMurAc(oyl-L-Ala-D-gamma-Glu-L-Lys-D-Ala-D-Ala)  (cytosol)

3. UDPMurAc(oyl-L-Ala-D-gamma-Glu-L-Lys-D-Ala-D-Ala):undecaprenyl-, EC 2.7.8.13
   Undecaprenylphosphate + UDPMurAc(oyl-L-Ala-D-gamma-Glu-L-Lys-D-Ala-D-Ala) <=> UMP + MurAc(oyl-L-Ala-D-gamma-Glu-L-Lys-D-Ala-D-Ala)-diphospho- undecaprenol  (cytosol)

4. UDPMurAc(oyl-L-Ala-D-gamma-Glu-L-Lys-D-Ala-D-Ala):undecaprenyl-, EC 2.7.8.13
   Undecaprenylphosphate + UDP-N-acetylmuramoyl-L-alanyl-D-glutamyl-6-carboxy-L-lysyl-D-alanyl- D-alanine <=> UMP + Undecaprenyl-diphospho-N-acetylmuramoyl-L-alanyl-D-glutamyl-meso-2-6-diaminopimeloyl-D-alanyl-D-alanine  (cytosol)

5. UDP-N-acetylglucosamine-N-acetylmuramyl-(pentapeptide)pyrophosphoryl-undecaprenol N-acetylglucosamine transferase, EC 2.4.1.227
   UDP-N-acetylglucosamine + Undecaprenyl-diphospho-N-acetylmuramoyl-L-alanyl-D-glutamyl-meso-2-6-diaminopimeloyl-D-alanyl-D-alanine <=> UDP + Undecaprenyl-diphospho-N-acetylmuramoyl--N-acetylglucosamine-L-ala-D-glu-meso-2-6-diaminopimeloyl-D-ala-D-ala  (cytosol)

6. Undecaprenyl-diphospho-N-acetylmuramoyl-(N-acetylglucosamine)-, EC 6.3.1.2
   ATP + NH3 + Undecaprenyl-diphospho-N-acetylmuramoyl-(N-acetylglucosamine)-L-alanyl-gamma-D-glutamyl-L-lysyl-D-alanyl-D-alanine => ADP + Phosphate + H+ + Undecaprenyl-diphospho-N-acetylmuramoyl-(N-acetylglucosamine)-L-alanyl-D-isoglutaminyl-L-lysyl-D-alanyl-D-alanine  (cytosol)

7. Undecaprenyl-diphosphate phosphohydrolase, EC 3.6.1.27
   H2O + Bactoprenyl diphosphate => Phosphate + H+ + Undecaprenylphosphate  (cytosol)

Subsystem: Peptidoglycan biosynthesis